BOFsensitivity_Yl (jdtibochab/sensitivityAnalysis): Glycine, serine and threonine metabolism
Organism: Yarrowia lipolytica CLIB122
30 reactions and 23 genes.

1. Aminoacetone:oxygen oxidoreductase(deaminating)(flavin-containing) (200)
   H2O + O2 + Aminoacetone → Ammonia + Hydrogen peroxide + Methylglyoxal  (cytosol)

2. aspartate kinase (215)
   ATP + L-Aspartate → ADP + 4-Phospho-L-aspartate  (cytosol)
   Genes: YALI0D11704g

3. aspartate-semialdehyde dehydrogenase (219)
   H+ + NADPH + 4-Phospho-L-aspartate → Phosphate + NADP+ + L-Aspartate 4-semialdehyde  (cytosol)
   Genes: YALI0D13596g

4. homoserine dehydrogenase (NADP) (547)
   H+ + NADPH + L-Aspartate 4-semialdehyde → NADP+ + L-Homoserine  (cytosol)
   Genes: YALI0D01089g

5. homoserine kinase (548)
   ATP + L-Homoserine → H+ + ADP + O-Phospho-L-homoserine  (cytosol)
   Genes: YALI0F13453g

6. threonine synthase (1041)
   H2O + O-Phospho-L-homoserine → Phosphate + L-Threonine  (cytosol)
   Genes: YALI0F23221g

7. L-threonine deaminase (692)
   L-Threonine → Ammonia + 2-Oxobutanoate  (cytosol)
   Genes: YALI0E10307g

8. threonine aldolase (1040)
   L-Threonine → Acetaldehyde + Glycine  (cytosol)
   Genes: YALI0A21417g

9. glycine hydroxymethyltransferase (502)
   L-Serine + 5,6,7,8-Tetrahydrofolate ⇌ H2O + 5,10-Methylenetetrahydrofolate + Glycine  (cytosol)
   Genes: YALI0D22484g or YALI0E16346g

10. L-Serine:glyoxylate aminotransferase (R00588)
   Glyoxylate + L-Serine ⇌ Glycine + Hydroxypyruvate  (cytosol)
   Genes: YALI0E16643g

11. L-Serine:pyruvate aminotransferase (R00585)
   Pyruvate + L-Serine ⇌ L-Alanine + Hydroxypyruvate  (cytosol)
   Genes: YALI0E16643g

12. glycine hydroxymethyltransferase (503)
   5,6,7,8-Tetrahydrofolate + L-Serine → H2O + 5,10-Methylenetetrahydrofolate + Glycine  (mitochondrion)
   Genes: YALI0D22484g or YALI0E16346g

13. glycine-cleavage complex (lipoamide) (504)
   H+ + Glycine + Lipoamide → CO2 + S aminomethyldihydrolipoamide  (mitochondrion)
   Genes: YALI0E00242g and YALI0F02849g and YALI0D20768g and YALI0A09856g

14. glycine-cleavage system (lipoamide) (509)
   5,6,7,8-Tetrahydrofolate + S aminomethyldihydrolipoamide → 5,10-Methylenetetrahydrofolate + Ammonia + Dihydrolipoamide  (mitochondrion)
   Genes: YALI0E00242g and YALI0F02849g and YALI0D20768g and YALI0A09856g

15. glycine-cleavage complex (lipoamide) (505)
   NAD+ + Dihydrolipoamide → H+ + NADH + Lipoamide  (mitochondrion)
   Genes: YALI0E00242g and YALI0F02849g and YALI0D20768g and YALI0A09856g

16. glycine-cleavage complex (lipoylprotein) (506)
   H+ + Glycine + Lipoylprotein → CO2 + S Aminomethyldihydrolipoylprotein  (mitochondrion)
   Genes: YALI0A09856g

17. glycine-cleavage complex (lipoylprotein) (507)
   5,6,7,8-Tetrahydrofolate + S Aminomethyldihydrolipoylprotein → 5,10-Methylenetetrahydrofolate + Ammonia + Dihydrolipolprotein  (mitochondrion)
   Genes: YALI0F02849g

18. glycine-cleavage complex (lipoylprotein) (508)
   NAD+ + Dihydrolipolprotein → H+ + NADH + Lipoylprotein  (mitochondrion)
   Genes: YALI0D20768g

19. L-allo-threonine aldolase (675)
   L-Allo-threonine → Acetaldehyde + Glycine  (cytosol)
   Genes: YALI0A21417g

20. L-allo-threonine dehydrogenase (676)
   NADP+ + L-Allo-threonine ⇌ H+ + NADPH + L-2-Amino-3-oxobutanoate  (cytosol)
   Genes: YALI0C07414g

21. glycine C-acetyltransferase (500)
   CoA + L-2-Amino-3-oxobutanoate → Acetyl-CoA + Glycine  (cytosol)

22. L-threonine deaminase (693)
   L-Threonine → 2-Oxobutanoate + Ammonia  (mitochondrion)
   Genes: YALI0D02497g

23. phosphoglycerate dehydrogenase (891)
   NAD+ + 3-Phospho-D-glycerate → H+ + NADH + 3-Phosphohydroxypyruvate  (cytosol)
   Genes: YALI0F09966g

24. phosphoserine transaminase (918)
   L-Glutamate + 3-Phosphohydroxypyruvate → 2-Oxoglutarate + O-Phospho-L-serine  (cytosol)
   Genes: YALI0F06468g

25. phosphoserine phosphatase (L-serine) (917)
   H2O + O-Phospho-L-serine → Phosphate + L-Serine  (cytosol)
   Genes: YALI0B20438g

26. cystathionine beta-synthase (309)
   L-Homocysteine + L-Serine → H2O + L-Cystathionine  (cytosol)
   Genes: YALI0E09108g

27. cystathionine g-lyase (310)
   H2O + L-Cystathionine → Ammonia + 2-Oxobutanoate + L-Cysteine  (cytosol)
   Genes: YALI0D00605g or YALI0F05874g

28. L-serine deaminase (689)
   L-Serine → Pyruvate + Ammonia  (cytosol)
   Genes: YALI0E10307g

29. L-serine dehydrogenase (690)
   NADP+ + L-Serine → H+ + NADPH + 2-Aminomalonate semialdehyde  (cytosol)
   Genes: YALI0C07414g

30. serine racemase (R00589)
   L-Serine ⇌ D-Serine  (cytosol)
   Genes: YALI0B19360g